One subsystem of 243273.25 (emmamglass/PATHGENN), a genome-scale metabolic model of Mycoplasmoides genitalium G37: 5 reactions and 5 genes.
The model file names no subsystems; reactions are grouped by the subsystem or pathway that their identifiers have in BiGG, VMH, KEGG or MetaCyc, so a group may be only a fragment of its pathway.
Gene identifiers with a prefix, such as mge:MG_038, appear to be sequence matches in KEGG and can belong to other species.

1. ATP:glycerol 3-phosphotransferase, EC 2.7.1.30
   Glycerol + ATP ⇌ ADP + H+ + Glycerol-3-phosphate  (cytosol)
   Genes: mge:MG_038

2. UDPglucose:1,2-diacylglycerol 3-D-glucosyltransferase, EC 2.4.1.157, 2.4.1.336
   1,2-Diacyl-sn-glycerol + UDP-glucose ⇌ Glcbeta1->3acyl2Gro + UDP  (cytosol)
   Genes: mge:MG_517 or mpz:Marpi_0366

3. Diglucosyl diacylglycerol synthase, EC 2.4.1.-, 2.4.1.315
   Glcbeta1->3acyl2Gro + UDP-glucose ⇌ Diglucosyl-diacylglycerol + UDP  (cytosol)
   Genes: mge:MG_517

4. Diacylglycerol Acylhydrolase, EC 3.1.1.3, 3.1.1.79
   H2O + 1,2-Diacyl-sn-glycerol ⇌ Carboxylic acid + Glyceride + H+  (cytosol)
   Genes: uue:UUR10_0021 or upa:UPA3_0021

5. Triacylglycerol acylhydrolase, EC 3.1.1.3
   Triglyceride + H2O ⇌ 1,2-Diacyl-sn-glycerol + Fatty acid + H+  (cytosol)
   Genes: uue:UUR10_0021 or upa:UPA3_0021

Subsystem: Glycerolipid metabolism